Microbial metabolism in diverse environments - Gordonia sp. KTR9 (part 2 of 3)
KEGG pathway gor01120
Organism: Gordonia sp. KTR9 (Prokaryotes > Bacteria > Actinomycetota > Gordonia)
Derived from the reference map by orthology, which does not show that the pathway is active here.

Further reactions
  (3S)-3-Hydroxyadipyl-CoA <=> 3-Oxoadipyl-CoA. (3S)-3-Hydroxyadipyl-CoA + NAD+ <=> 3-Oxoadipyl-CoA + NADH + H+ (R06941, EC 1.1.1.157, 1.1.1.35). Catalysed by 3-hydroxybutyryl-CoA dehydrogenase: KTR9_0649, KTR9_0783, KTR9_4001; 3-hydroxyacyl-CoA dehydrogenase / enoyl-CoA hydratase / 3-hydroxybutyryl-CoA epimerase: KTR9_4411.
  3-Oxoadipyl-CoA <=> Succinyl-CoA. Succinyl-CoA + Acetyl-CoA <=> CoA + 3-Oxoadipyl-CoA (R00829, EC 2.3.1.16). Catalysed by acetyl-CoA acyltransferase: fadA5, fadA6, KTR9_0376, KTR9_1437, KTR9_1550, KTR9_2584, KTR9_2791.
  5,10-Methylenetetrahydromethanopterin <=> 5-Methyl-5,6,7,8-tetrahydromethanopterin. 5,10-Methylenetetrahydromethanopterin + Reduced coenzyme F420 <=> 5-Methyl-5,6,7,8-tetrahydromethanopterin + Coenzyme F420 (R04464, EC 1.5.98.2). Catalysed by 5,10-methylenetetrahydromethanopterin reductase: KTR9_3774.
  Acetate <=> Acetyl-CoA. ATP + Acetate + CoA <=> AMP + Diphosphate + Acetyl-CoA (R00235, EC 6.2.1.1). Catalysed by acetyl-CoA synthetase: KTR9_0072, KTR9_0423, KTR9_3996.
  10-Formyltetrahydrofolate <=> 5,10-Methenyltetrahydrofolate. 5,10-Methenyltetrahydrofolate + H2O <=> 10-Formyltetrahydrofolate + H+ (R01655, EC 3.5.4.9). Catalysed by methylenetetrahydrofolate dehydrogenase (NADP+) / methenyltetrahydrofolate cyclohydrolase: KTR9_1689.
  5,10-Methenyltetrahydrofolate <=> 5,10-Methylenetetrahydrofolate. 5,10-Methylenetetrahydrofolate + NADP+ <=> 5,10-Methenyltetrahydrofolate + NADPH (R01220, EC 1.5.1.5). Catalysed by methylenetetrahydrofolate dehydrogenase (NADP+) / methenyltetrahydrofolate cyclohydrolase: KTR9_1689.
  5,10-Methylenetetrahydrofolate <=> 5-Methyltetrahydrofolate. 5-Methyltetrahydrofolate + NAD+ <=> 5,10-Methylenetetrahydrofolate + NADH + H+ (R07168, EC 1.5.1.54). Catalysed by methylenetetrahydrofolate reductase (NADH): KTR9_3023.
  Maleic acid <=> Fumarate (R01087, EC 5.2.1.1). Catalysed by maleate isomerase: KTR9_4024.
  (2R)-3-Sulfolactate <=> 3-Sulfopyruvate. (2R)-3-Sulfolactate + NAD+ <=> 3-Sulfopyruvate + NADH + H+ (R07136, EC 1.1.1.37). Catalysed by malate dehydrogenase: KTR9_2656.
  3-Oxopropanoate <=> Acetyl-CoA. 3-Oxopropanoate + CoA + NAD+ <=> Acetyl-CoA + CO2 + NADH + H+ (R00705, EC 1.2.1.18, 1.2.1.27). Catalysed by malonate-semialdehyde dehydrogenase (acetylating) / methylmalonate-semialdehyde dehydrogenase: KTR9_3837.
  3-Oxopropanoate <=> Acetyl-CoA. 3-Oxopropanoate + CoA + NADP+ <=> Acetyl-CoA + CO2 + NADPH + H+ (R00706, EC 1.2.1.18). Catalysed by malonate-semialdehyde dehydrogenase (acetylating) / methylmalonate-semialdehyde dehydrogenase: KTR9_3837.
  D-Fructose 6-phosphate <=> D-Fructose 1,6-bisphosphate. ATP + D-Fructose 6-phosphate <=> ADP + D-Fructose 1,6-bisphosphate (R00756, EC 2.7.1.11). Catalysed by ATP-dependent phosphofructokinase / diphosphate-dependent phosphofructokinase: KTR9_3278.
  Ectoine <=> N(alpha)-Acetyl-L-2,4-diaminobutyrate. Ectoine + H2O <=> N(alpha)-Acetyl-L-2,4-diaminobutyrate (R09800, EC 3.5.4.44). Catalysed by ectoine hydrolase: KTR9_4008.
  Benzyl alcohol <=> Benzaldehyde. Benzyl alcohol + NAD+ <=> Benzaldehyde + NADH + H+ (R01763, EC 1.1.1.90). Catalysed by aryl-alcohol dehydrogenase: KTR9_0719, KTR9_2809.
  Phthalate <=> cis-4,5-Dihydroxycyclohexa-1(6),2-diene-1,2-dicarboxylate. Phthalate + Oxygen + NADH + H+ <=> cis-4,5-Dihydroxycyclohexa-1(6),2-diene-1,2-dicarboxylate + NAD+ (R03630, EC 1.14.12.7). Catalysed by phthalate 4,5-dioxygenase: KTR9_0709.
  Acetaldehyde <=> Acetate. Acetaldehyde + NAD+ + H2O <=> Acetate + NADH + H+ (R00710, EC 1.2.1.3). Catalysed by aldehyde dehydrogenase (NAD+): KTR9_0526, KTR9_0555, KTR9_0570, KTR9_0856, KTR9_1017, KTR9_1518, KTR9_2818, KTR9_2839, KTR9_2849, KTR9_3787, KTR9_4345.
  Glycolate <=> Glyoxylate. Glycolate + Oxygen <=> Glyoxylate + Hydrogen peroxide (R00475, EC 1.1.3.15). Catalysed by glycolate dehydrogenase FAD-linked subunit: KTR9_4163.
  Glycolate <=> Glyoxylate. Glycolate + Acceptor <=> Glyoxylate + Reduced acceptor (R00476, EC 1.1.99.14). Catalysed by glycolate dehydrogenase FAD-linked subunit: KTR9_4163.
  Glycolate <=> Glyoxylate. Glycolate + NAD+ <=> Glyoxylate + NADH + H+ (R00717, EC 1.1.1.26). Catalysed by glyoxylate reductase: KTR9_3054.
  Succinate + 2-Hydroxy-2,4-pentadienoate <=> 2-Hydroxy-6-oxonona-2,4-diene-1,9-dioate. 2-Hydroxy-2,4-pentadienoate + Succinate <=> 2-Hydroxy-6-oxonona-2,4-diene-1,9-dioate + H2O (R02603, EC 3.7.1.14). Catalysed by 2-hydroxy-6-oxonona-2,4-dienedioate hydrolase: KTR9_1264, KTR9_1268.
  (S)-Malate <=> Glyoxylate. (S)-Malate + CoA <=> Acetyl-CoA + H2O + Glyoxylate (R00472, EC 2.3.3.9). Catalysed by malate synthase: KTR9_2643.
  Pyruvate <=> Phosphoenolpyruvate. ATP + Pyruvate <=> ADP + Phosphoenolpyruvate (R00200, EC 2.7.1.40). Catalysed by pyruvate kinase: KTR9_2558, KTR9_2937, KTR9_3150.
  Phosphoenolpyruvate <=> Enolpyruvoyl-2-diphospho-5'-guanosine. Phosphoenolpyruvate + GTP <=> Enolpyruvoyl-2-diphospho-5'-guanosine + Diphosphate (R12646, EC 2.7.7.105). Catalysed by 2-phospho-L-lactate/phosphoenolpyruvate guanylyltransferase: KTR9_3249.
  Enolpyruvoyl-2-diphospho-5'-guanosine + 7,8-Didemethyl-8-hydroxy-5-deazariboflavin <=> Dehydro coenzyme F420-0. Enolpyruvoyl-2-diphospho-5'-guanosine + 7,8-Didemethyl-8-hydroxy-5-deazariboflavin <=> GMP + Dehydro coenzyme F420-0 (R12648, EC 2.7.8.28). Catalysed by LPPG:FO 2-phospho-L-lactate transferase: KTR9_3342.
  Dehydro coenzyme F420-0 <=> Coenzyme F420-0. Coenzyme F420-0 + FMN <=> Dehydro coenzyme F420-0 + Reduced FMN (R12720, EC 1.3.8.17). Catalysed by dehydro coenzyme F420 reductase / coenzyme F420-0:L-glutamate ligase / coenzyme F420-1:gamma-L-glutamate ligase: KTR9_3343.
  Pyruvate <=> Acetyl-CoA. Pyruvate + CoA + NAD+ <=> Acetyl-CoA + CO2 + NADH + H+ (R00209, EC 1.2.1.104). Catalysed by pyruvate dehydrogenase E1 component: KTR9_3112; dihydrolipoyl dehydrogenase: KTR9_0639; pyruvate dehydrogenase E2 component (dihydrolipoyllysine-residue acetyltransferase): KTR9_3065.
  Pyruvate + Succinate semialdehyde <=> 2,4-Dihydroxyhept-2-enedioate. Succinate semialdehyde + Pyruvate <=> 2,4-Dihydroxyhept-2-enedioate (R01647, EC 4.1.2.52). Catalysed by 4-hydroxy-2-oxoheptanedioate aldolase: KTR9_4328.
  Succinate semialdehyde <=> Succinate. Succinate semialdehyde + NAD+ + H2O <=> Succinate + NADH + H+ (R00713, EC 1.2.1.16). Catalysed by succinate-semialdehyde dehydrogenase / glutarate-semialdehyde dehydrogenase: KTR9_0123, KTR9_0923, KTR9_2544, KTR9_2588, KTR9_4007.
  Succinate semialdehyde <=> Succinate. Succinate semialdehyde + NADP+ + H2O <=> Succinate + NADPH + H+ (R00714, EC 1.2.1.16, 1.2.1.79). Catalysed by succinate-semialdehyde dehydrogenase / glutarate-semialdehyde dehydrogenase: KTR9_0123, KTR9_0923, KTR9_2544, KTR9_2588, KTR9_4007.
  (S)-3-Hydroxybutanoyl-CoA <=> Acetoacetyl-CoA. (S)-3-Hydroxybutanoyl-CoA + NADP+ <=> Acetoacetyl-CoA + NADPH + H+ (R01976, EC 1.1.1.157). Catalysed by 3-hydroxybutyryl-CoA dehydrogenase: KTR9_0649, KTR9_0783, KTR9_4001.
  4-Methylcatechol <=> 3-Methyl-cis,cis-hexadienedioate. 4-Methylcatechol + Oxygen <=> 3-Methyl-cis,cis-hexadienedioate (R05299, EC 1.13.11.1). Catalysed by catechol 1,2-dioxygenase: KTR9_4085.
  Oxaloacetate <=> Phosphoenolpyruvate. GTP + Oxaloacetate <=> GDP + Phosphoenolpyruvate + CO2 (R00431, EC 4.1.1.32). Catalysed by phosphoenolpyruvate carboxykinase (GTP): KTR9_4320.
  Oxaloacetate <=> Phosphoenolpyruvate. ITP + Oxaloacetate <=> IDP + Phosphoenolpyruvate + CO2 (R00726, EC 4.1.1.32). Catalysed by phosphoenolpyruvate carboxykinase (GTP): KTR9_4320.
  Adipyl-CoA <=> 5-Carboxy-2-pentenoyl-CoA. Adipyl-CoA + FAD <=> 5-Carboxy-2-pentenoyl-CoA + FADH2 (R06943, EC 1.3.99.-). Catalysed by acyl-CoA dehydrogenase: KTR9_1439, KTR9_1546.
  L-Glutamate <=> L-Glutamine. 2 L-Glutamate + NADP+ <=> L-Glutamine + 2-Oxoglutarate + NADPH + H+ (R00114, EC 1.4.1.13). Catalysed by glutamate synthase (NADPH) large chain: KTR9_0114, KTR9_2939; glutamate synthase (NADPH) small chain: KTR9_0115, KTR9_2938.
  L-Glutamate <=> 2-Oxoglutarate. L-Glutamate + NAD+ + H2O <=> 2-Oxoglutarate + Ammonia + NADH + H+ (R00243, EC 1.4.1.2). Catalysed by glutamate dehydrogenase: KTR9_1954.
  2-Oxoglutarate <=> Succinyl-CoA. 2-Oxoglutarate + CoA + NAD+ <=> Succinyl-CoA + CO2 + NADH + H+ (R08549, EC 1.2.1.105). Catalysed by dihydrolipoyl dehydrogenase: KTR9_0639; multifunctional 2-oxoglutarate metabolism enzyme: KTR9_1831.
  L-Glutamate <=> 4-Aminobutanoate. L-Glutamate <=> 4-Aminobutanoate + CO2 (R00261, EC 4.1.1.15). Catalysed by glutamate decarboxylase: KTR9_0340.
  4-Aminobutanoate <=> Succinate semialdehyde. 4-Aminobutanoate + 2-Oxoglutarate <=> Succinate semialdehyde + L-Glutamate (R01648, EC 2.6.1.19). Catalysed by 4-aminobutyrate aminotransferase: KTR9_4005.
  L-Glutamate <=> L-Glutamyl-tRNA(Glu). tRNA(Glu) + L-Glutamate + ATP <=> L-Glutamyl-tRNA(Glu) + Diphosphate + AMP (R05578, EC 6.1.1.17). Catalysed by glutamyl-tRNA synthetase: KTR9_0349, KTR9_3257.
  L-Glutamyl-tRNA(Glu) <=> (S)-4-Amino-5-oxopentanoate. L-Glutamyl-tRNA(Glu) + NADPH + H+ <=> (S)-4-Amino-5-oxopentanoate + tRNA(Glu) + NADP+ (R04109, EC 1.2.1.70). Catalysed by glutamyl-tRNA reductase: KTR9_0912.
  (S)-4-Amino-5-oxopentanoate <=> 5-Aminolevulinate. 5-Aminolevulinate <=> (S)-4-Amino-5-oxopentanoate (R02272, EC 5.4.3.8). Catalysed by glutamate-1-semialdehyde 2,1-aminomutase: KTR9_0925.
  5-Aminolevulinate <=> Porphobilinogen. 2 5-Aminolevulinate <=> Porphobilinogen + 2 H2O (R00036, EC 4.2.1.24). Catalysed by porphobilinogen synthase: KTR9_0915.
  Porphobilinogen <=> Hydroxymethylbilane. 4 Porphobilinogen + H2O <=> Hydroxymethylbilane + 4 Ammonia (R00084, EC 2.5.1.61). Catalysed by hydroxymethylbilane synthase: KTR9_0913.
  Hydroxymethylbilane <=> Uroporphyrinogen III. Hydroxymethylbilane <=> Uroporphyrinogen III + H2O (R03165, EC 4.2.1.75). Catalysed by uroporphyrinogen-III synthase: KTR9_3533; uroporphyrinogen III methyltransferase / synthase: KTR9_0914.
  Uroporphyrinogen III <=> Precorrin 2. 2 S-Adenosyl-L-methionine + Uroporphyrinogen III <=> 2 S-Adenosyl-L-homocysteine + Precorrin 2 (R03194, EC 2.1.1.107). Catalysed by uroporphyrin-III C-methyltransferase / precorrin-2 dehydrogenase / sirohydrochlorin ferrochelatase: KTR9_2067; uroporphyrinogen III methyltransferase / synthase: KTR9_0914.
  Precorrin 2 <=> Sirohydrochlorin. Precorrin 2 + NAD+ <=> Sirohydrochlorin + NADH + H+ (R03947, EC 1.3.1.76). Catalysed by uroporphyrin-III C-methyltransferase / precorrin-2 dehydrogenase / sirohydrochlorin ferrochelatase: KTR9_2067.
  Isocitrate <=> Glyoxylate. Isocitrate <=> Succinate + Glyoxylate (R00479, EC 4.1.3.1). Catalysed by isocitrate/methylisocitrate lyase: KTR9_0648.
  3-Phospho-D-glycerate <=> 3-Phosphonooxypyruvate. 3-Phospho-D-glycerate + NAD+ <=> 3-Phosphonooxypyruvate + NADH + H+ (R01513, EC 1.1.1.95). Catalysed by D-3-phosphoglycerate dehydrogenase / 2-oxoglutarate reductase: KTR9_3262.
  D-Fructose 6-phosphate <=> D-Fructose 1,6-bisphosphate. Diphosphate + D-Fructose 6-phosphate <=> Orthophosphate + D-Fructose 1,6-bisphosphate (R00764, EC 2.7.1.90). Catalysed by ATP-dependent phosphofructokinase / diphosphate-dependent phosphofructokinase: KTR9_3278.
  D-Ribose 5-phosphate <=> 5-Phospho-alpha-D-ribose 1-diphosphate. ATP + D-Ribose 5-phosphate <=> AMP + 5-Phospho-alpha-D-ribose 1-diphosphate (R01049, EC 2.7.6.1). Catalysed by ribose-phosphate pyrophosphokinase: KTR9_1459.
  Hydrogen sulfide + O-Acetyl-L-serine <=> Acetate + L-Cysteine. O-Acetyl-L-serine + Hydrogen sulfide <=> L-Cysteine + Acetate (R00897, EC 2.5.1.47). Catalysed by cysteine synthase: KTR9_0934.
  L-Serine <=> 5,10-Methylenetetrahydromethanopterin. L-Serine + 5,6,7,8-Tetrahydromethanopterin <=> 5,10-Methylenetetrahydromethanopterin + Glycine + H2O (R09099, EC 2.1.2.1). Catalysed by glycine hydroxymethyltransferase: KTR9_1624, KTR9_1858.
  2-Phospho-D-glycerate <=> 3-Phospho-D-glycerate (R01518, EC 5.4.2.11). Catalysed by 2,3-bisphosphoglycerate-dependent phosphoglycerate mutase: KTR9_0895.
  alpha-D-Glucose 6-phosphate <=> beta-D-Fructose 6-phosphate (R02740, EC 5.3.1.9). Catalysed by glucose-6-phosphate isomerase: KTR9_1241.
  Toluate <=> cis-1,2-Dihydroxy-4-methylcyclohexa-3,5-diene-1-carboxylate. Toluate + Oxygen + NADPH + H+ <=> cis-1,2-Dihydroxy-4-methylcyclohexa-3,5-diene-1-carboxylate + NADP+ (R05291, EC 1.14.12.-). Catalysed by benzoate/toluate 1,2-dioxygenase subunit alpha: KTR9_4088; benzoate/toluate 1,2-dioxygenase subunit beta: KTR9_4089; benzoate/toluate 1,2-dioxygenase reductase component: KTR9_4090.
  Homogentisate <=> 4-Maleylacetoacetate. Homogentisate + Oxygen <=> 4-Maleylacetoacetate (R02519, EC 1.13.11.5). Catalysed by homogentisate 1,2-dioxygenase: KTR9_4630.
  3,4-Dihydroxybenzoate <=> 3-Carboxy-cis,cis-muconate. 3,4-Dihydroxybenzoate + Oxygen <=> 3-Carboxy-cis,cis-muconate (R01631, EC 1.13.11.3). Catalysed by protocatechuate 3,4-dioxygenase, alpha subunit: KTR9_3206; protocatechuate 3,4-dioxygenase, beta subunit: KTR9_3205.
  Benzoate <=> (1R,6S)-1,6-Dihydroxycyclohexa-2,4-diene-1-carboxylate. Benzoate + NADPH + H+ + Oxygen <=> (1R,6S)-1,6-Dihydroxycyclohexa-2,4-diene-1-carboxylate + NADP+ (R05622, EC 1.14.12.10). Catalysed by benzoate/toluate 1,2-dioxygenase subunit alpha: KTR9_4088; benzoate/toluate 1,2-dioxygenase subunit beta: KTR9_4089; benzoate/toluate 1,2-dioxygenase reductase component: KTR9_4090.
  Formaldehyde <=> Formate. 2 Formaldehyde + H2O <=> Formate + Methanol (R00614, EC 1.2.98.1). Catalysed by formaldehyde dismutase / methanol dehydrogenase: KTR9_1872.
  S-(Hydroxymethyl)glutathione <=> S-Formylglutathione. S-(Hydroxymethyl)glutathione + NAD+ <=> S-Formylglutathione + NADH + H+ (R06983, EC 1.1.1.284). Catalysed by S-(hydroxymethyl)glutathione dehydrogenase / alcohol dehydrogenase: KTR9_3120.
  Methylamine <=> N-Methyl-L-glutamate. Methylamine + L-Glutamate <=> Ammonia + N-Methyl-L-glutamate (R01586, EC 2.1.1.21). Catalysed by methylamine---glutamate N-methyltransferase subunit A: KTR9_4674; methylamine---glutamate N-methyltransferase subunit B: KTR9_4673; methylamine---glutamate N-methyltransferase subunit C: KTR9_4672.
  D-Gluconic acid <=> 6-Phospho-D-gluconate. ATP + D-Gluconic acid <=> ADP + 6-Phospho-D-gluconate (R01737, EC 2.7.1.12). Catalysed by gluconokinase: KTR9_0390.
  L-Aspartate 4-semialdehyde <=> (2S,4S)-4-Hydroxy-2,3,4,5-tetrahydrodipicolinate. L-Aspartate 4-semialdehyde + Pyruvate <=> (2S,4S)-4-Hydroxy-2,3,4,5-tetrahydrodipicolinate + H2O (R10147, EC 4.3.3.7). Catalysed by 4-hydroxy-tetrahydrodipicolinate synthase: KTR9_2107.
  L-2,4-Diaminobutanoate <=> 1,3-Diaminopropane. L-2,4-Diaminobutanoate <=> 1,3-Diaminopropane + CO2 (R07650, EC 4.1.1.86). Catalysed by L-2,4-diaminobutyrate decarboxylase: KTR9_0499.
  Ectoine <=> 5-Hydroxyectoine. Ectoine + 2-Oxoglutarate + Oxygen <=> 5-Hydroxyectoine + Succinate + CO2 (R08050, EC 1.14.11.55). Catalysed by ectoine hydroxylase: KTR9_4109.
  5-Hydroxyectoine <=> (2S,3S)-2-Acetamido-3-hydroxy-4-aminobutyrate. 5-Hydroxyectoine + H2O <=> (2S,3S)-2-Acetamido-3-hydroxy-4-aminobutyrate (R13638, EC 3.5.4.44). Catalysed by ectoine hydrolase: KTR9_4008.
  Pimeloyl-CoA <=> 6-Carboxyhex-2-enoyl-CoA. Pimeloyl-CoA + NAD+ <=> 6-Carboxyhex-2-enoyl-CoA + NADH + H+ (R05311, EC 1.3.1.62). Catalysed by pimeloyl-CoA dehydrogenase large subunit: KTR9_0585; pimeloyl-CoA dehydrogenase small subunit: KTR9_3403.
  3-Hydroxypimeloyl-CoA <=> 3-Oxopimeloyl-CoA. 3-Hydroxypimeloyl-CoA + NAD+ <=> 3-Oxopimeloyl-CoA + NADH + H+ (R05305, EC 1.1.1.35). Catalysed by 3-hydroxyacyl-CoA dehydrogenase / enoyl-CoA hydratase / 3-hydroxybutyryl-CoA epimerase: KTR9_4411.
  3-Oxopimeloyl-CoA <=> Glutaryl-CoA. 3-Oxopimeloyl-CoA + CoA <=> Glutaryl-CoA + Acetyl-CoA (R05586, EC 2.3.1.16). Catalysed by acetyl-CoA acyltransferase: fadA5, fadA6, KTR9_0376, KTR9_1437, KTR9_1550, KTR9_2584, KTR9_2791.
  Xanthine <=> Urate. Xanthine + NAD+ + H2O <=> Urate + NADH + H+ (R02103, EC 1.17.1.4). Catalysed by xanthine dehydrogenase YagR molybdenum-binding subunit: KTR9_1748; xanthine dehydrogenase YagS FAD-binding subunit: KTR9_1749; xanthine dehydrogenase YagT iron-sulfur-binding subunit: KTR9_1750.
  5-Hydroxyisourate <=> 5-Hydroxy-2-oxo-4-ureido-2,5-dihydro-1H-imidazole-5-carboxylate. 5-Hydroxyisourate + H2O <=> 5-Hydroxy-2-oxo-4-ureido-2,5-dihydro-1H-imidazole-5-carboxylate (R06601, EC 3.5.2.17). Catalysed by 5-hydroxyisourate hydrolase: KTR9_1744.
  5-Hydroxy-2-oxo-4-ureido-2,5-dihydro-1H-imidazole-5-carboxylate <=> (S)-Allantoin. 5-Hydroxy-2-oxo-4-ureido-2,5-dihydro-1H-imidazole-5-carboxylate <=> (S)-Allantoin + CO2 (R06604, EC 4.1.1.97). Catalysed by 2-oxo-4-hydroxy-4-carboxy-5-ureidoimidazoline decarboxylase: KTR9_1745.
  (S)-Allantoin <=> Allantoate. (S)-Allantoin + H2O <=> Allantoate (R02425, EC 3.5.2.5). Catalysed by allantoinase: KTR9_1107.
  Urea <=> HCO3- + Ammonia. Urea + 2 H2O <=> HCO3- + 2 Ammonia (R13420, EC 3.5.1.5). Catalysed by urease subunit alpha: KTR9_2632; urease subunit beta: KTR9_2633; urease subunit gamma: KTR9_2634.
  Ammonia <=> L-Glutamine. ATP + L-Glutamate + Ammonia <=> ADP + Orthophosphate + L-Glutamine (R00253, EC 6.3.1.2). Catalysed by glutamine synthetase: KTR9_1224, KTR9_3071, KTR9_3076, KTR9_4675.
  (S)-Ureidoglycine <=> (S)-Ureidoglycolate. (S)-Ureidoglycine + H2O <=> (S)-Ureidoglycolate + Ammonia (R05554, EC 3.5.3.26). Catalysed by (S)-ureidoglycine aminohydrolase: KTR9_1121.
  (S)-Allantoin <=> (R)(-)-Allantoin (R03925, EC 5.1.99.3). Catalysed by allantoin racemase: KTR9_1109.
  Urate <=> 5-Hydroxyisourate. Urate + NADH + H+ + Oxygen <=> 5-Hydroxyisourate + NAD+ + H2O (R09514, EC 1.14.13.113). Catalysed by FAD-dependent urate hydroxylase: KTR9_3334.
  Acrylic acid <=> Acrylamide. Acrylic acid + Ammonia <=> Acrylamide + H2O (R05551, EC 3.5.1.4). Catalysed by amidase: KTR9_0589, KTR9_2538, KTR9_4537.
  3'-Phosphoadenylyl sulfate <=> Adenylyl sulfate. 3'-Phosphoadenylyl sulfate + H2O <=> Adenylyl sulfate + Orthophosphate (R00508, EC 3.1.3.7). Catalysed by 3'(2'), 5'-bisphosphate nucleotidase: KTR9_0835, KTR9_1236; bifunctional oligoribonuclease and PAP phosphatase NrnA: KTR9_2079.
  O-Succinyl-L-homoserine + Hydrogen sulfide <=> L-Homocysteine + Succinate (R01288, EC 2.5.1.48, 2.5.1.-). Catalysed by cystathionine gamma-synthase: KTR9_1594; O-succinylhomoserine sulfhydrylase: KTR9_3955.
  Hydrogen sulfide <=> Polysulfide. n Hydrogen sulfide + n Quinone <=> Polysulfide + n Hydroquinone (R10152, EC 1.8.5.4). Catalysed by sulfide:quinone oxidoreductase: KTR9_3465.
  Thiosulfate <=> Sulfite. Thiosulfate + Cyanide ion <=> Sulfite + Thiocyanate (R01931, EC 2.8.1.1). Catalysed by thiosulfate/3-mercaptopyruvate sulfurtransferase: KTR9_1773, KTR9_2190, KTR9_3868, KTR9_4082.
  Parapyruvate <=> Pyruvate. Parapyruvate <=> 2 Pyruvate (R00008, EC 4.1.3.17). Catalysed by 4-hydroxy-4-methyl-2-oxoglutarate aldolase: KTR9_0698, KTR9_4716.
  D-Glucose 1-phosphate <=> UDP-glucose. UTP + D-Glucose 1-phosphate <=> Diphosphate + UDP-glucose (R00289, EC 2.7.7.9). Catalysed by UTP--glucose-1-phosphate uridylyltransferase: KTR9_1327.
  UDP-glucose <=> UDP-glucuronate. UDP-glucose + H2O + 2 NAD+ <=> UDP-glucuronate + 2 NADH + 2 H+ (R00286, EC 1.1.1.22). Catalysed by UDPglucose 6-dehydrogenase: KTR9_1053, KTR9_4212.
  4-Carboxy-4-hydroxy-2-oxoadipate <=> Pyruvate + Oxaloacetate. 4-Carboxy-4-hydroxy-2-oxoadipate <=> Oxaloacetate + Pyruvate (R00350, EC 4.1.3.17). Catalysed by 4-hydroxy-4-methyl-2-oxoglutarate aldolase: KTR9_0698, KTR9_4716.
  O-Phospho-L-serine <=> L-Serine. O-Phospho-L-serine + H2O <=> L-Serine + Orthophosphate (R00582, EC 3.1.3.3). Catalysed by phosphoserine phosphatase: KTR9_3321.
  Ethanol <=> Acetaldehyde. Ethanol + NADP+ <=> Acetaldehyde + NADPH + H+ (R00746, EC 1.1.1.2). Catalysed by alcohol dehydrogenase (NADP+): KTR9_4533.
  Ethanol <=> Acetaldehyde. Ethanol + NAD+ <=> Acetaldehyde + NADH + H+ (R00754, EC 1.1.1.1). Catalysed by S-(hydroxymethyl)glutathione dehydrogenase / alcohol dehydrogenase: KTR9_3120; alcohol dehydrogenase, propanol-preferring: KTR9_2522, KTR9_4438.
  D-Fructose 1-phosphate <=> Glycerone phosphate. D-Fructose 1-phosphate <=> Glycerone phosphate + D-Glyceraldehyde (R02568, EC 4.1.2.13). Catalysed by fructose-bisphosphate aldolase, class II: KTR9_3988.
  D-Glucono-1,5-lactone <=> D-Gluconic acid. D-Glucono-1,5-lactone + H2O <=> D-Gluconic acid (R01519, EC 3.1.1.17). Catalysed by gluconolactonase: KTR9_4361.
  beta-D-Glucose <=> beta-D-Glucose 6-phosphate. ATP + beta-D-Glucose <=> ADP + beta-D-Glucose 6-phosphate (R01600, EC 2.7.1.2). Catalysed by glucokinase: KTR9_3032.
  beta-D-Glucose <=> beta-D-Glucose 6-phosphate. Polyphosphate + beta-D-Glucose <=> Polyphosphate + beta-D-Glucose 6-phosphate (R02187, EC 2.7.1.63). Catalysed by polyphosphate glucokinase: KTR9_2161.
  alpha-D-Glucose <=> alpha-D-Glucose 6-phosphate. ATP + alpha-D-Glucose <=> ADP + alpha-D-Glucose 6-phosphate (R01786, EC 2.7.1.2). Catalysed by glucokinase: KTR9_3032.
  alpha-D-Glucose <=> alpha-D-Glucose 6-phosphate. Polyphosphate + alpha-D-Glucose <=> Polyphosphate + alpha-D-Glucose 6-phosphate (R02189, EC 2.7.1.63). Catalysed by polyphosphate glucokinase: KTR9_2161.
  D-Glucose 1-phosphate <=> alpha-D-Glucose 6-phosphate (R00959, EC 5.4.2.2). Catalysed by phosphoglucomutase: KTR9_3478.
  Butanal <=> Butanoyl-CoA. Butanal + CoA + NAD+ <=> Butanoyl-CoA + NADH + H+ (R01172, EC 1.2.1.10). Catalysed by acetaldehyde dehydrogenase: hsaG.
  Benzoyl phosphate <=> Benzoate. Benzoyl phosphate + H2O <=> Benzoate + Orthophosphate (R01421, EC 3.6.1.7). Catalysed by acylphosphatase: KTR9_2006.
  Cholesterol <=> Cholest-4-en-3-one. Cholesterol + Oxygen <=> Cholest-4-en-3-one + Hydrogen peroxide (R01459, EC 1.1.3.6). Catalysed by cholesterol oxidase: KTR9_1092, choD (KTR9_1668), KTR9_2317, KTR9_4571.
  Cholest-4-en-3-one <=> Delta4-Dafachronic acid. Cholest-4-en-3-one + 6 Reduced ferredoxin + 6 H+ + 3 Oxygen <=> Delta4-Dafachronic acid + 6 Oxidized ferredoxin + 4 H2O (R11357, EC 1.14.15.29). Catalysed by cholest-4-en-3-one 26-monooxygenase: cyp125A1 (KTR9_3902).
  Delta4-Dafachronic acid <=> (25S)-3-Oxocholest-4-en-26-oyl-CoA. ATP + Delta4-Dafachronic acid + CoA <=> AMP + Diphosphate + (25S)-3-Oxocholest-4-en-26-oyl-CoA (R10770, EC 6.2.1.42). Catalysed by 3-oxocholest-4-en-26-oate---CoA ligase: KTR9_0795, fadD19 (KTR9_3892).
  (25S)-3-Oxocholest-4-en-26-oyl-CoA <=> 3-Oxocholest-4,24-dien-26-oyl-CoA. (25S)-3-Oxocholest-4-en-26-oyl-CoA + Acceptor <=> 3-Oxocholest-4,24-dien-26-oyl-CoA + Reduced acceptor (R13463, EC 1.3.99.-). Catalysed by 3-oxocholest-4-en-26-oyl-CoA dehydrogenase alpha subunit: fadE26 (KTR9_3886); 3-oxocholest-4-en-26-oyl-CoA dehydrogenase beta subunit: fadE27 (KTR9_3887).
  (25R)-3-Oxocholest-4-en-26-oate <=> (25R)-3-Oxocholest-4-en-26-oyl-CoA. (25R)-3-Oxocholest-4-en-26-oate + ATP + CoA <=> (25R)-3-Oxocholest-4-en-26-oyl-CoA + AMP + Diphosphate (R13461, EC 6.2.1.42). Catalysed by 3-oxocholest-4-en-26-oate---CoA ligase: KTR9_0795, fadD19.
  Pyridoxamine <=> Pyridoxal. Pyridoxamine + H2O + Oxygen <=> Pyridoxal + Ammonia + Hydrogen peroxide (R01710, EC 1.4.3.5). Catalysed by pyridoxamine 5'-phosphate oxidase: KTR9_1166, KTR9_4064.
  Pyridoxine <=> Pyridoxal. Pyridoxine + Oxygen <=> Pyridoxal + Hydrogen peroxide (R01711, EC 1.4.3.5). Catalysed by pyridoxamine 5'-phosphate oxidase: KTR9_1166, KTR9_4064.
  L-Homoserine <=> O-Phospho-L-homoserine. ATP + L-Homoserine <=> ADP + O-Phospho-L-homoserine (R01771, EC 2.7.1.39). Catalysed by homoserine kinase: KTR9_1850.
  O-Phospho-L-homoserine <=> L-Threonine. O-Phospho-L-homoserine + H2O <=> L-Threonine + Orthophosphate (R01466, EC 4.2.3.1). Catalysed by threonine synthase: KTR9_1849.
  L-Homoserine <=> L-Aspartate 4-semialdehyde. L-Homoserine + NAD+ <=> L-Aspartate 4-semialdehyde + NADH + H+ (R01773, EC 1.1.1.3). Catalysed by homoserine dehydrogenase: KTR9_1848.
  L-Homoserine <=> L-Aspartate 4-semialdehyde. L-Homoserine + NADP+ <=> L-Aspartate 4-semialdehyde + NADPH + H+ (R01775, EC 1.1.1.3). Catalysed by homoserine dehydrogenase: KTR9_1848.
  L-Homoserine <=> O-Succinyl-L-homoserine. Succinyl-CoA + L-Homoserine <=> CoA + O-Succinyl-L-homoserine (R01777, EC 2.3.1.46). Catalysed by homoserine O-acetyltransferase/O-succinyltransferase: KTR9_1693.
  Androstenedione <=> Androsta-1,4-diene-3,17-dione. Androstenedione + Acceptor <=> Androsta-1,4-diene-3,17-dione + Reduced acceptor (R09884, EC 1.3.99.4). Catalysed by 3-oxosteroid 1-dehydrogenase: kstD (KTR9_0802).
  Androsta-1,4-diene-3,17-dione <=> 9alpha-Hydroxyandrosta-1,4-diene-3,17-dione. Androsta-1,4-diene-3,17-dione + 2 Reduced ferredoxin + 2 H+ + Oxygen <=> 9alpha-Hydroxyandrosta-1,4-diene-3,17-dione + 2 Oxidized ferredoxin + H2O (R09860, EC 1.14.15.30). Catalysed by 3-ketosteroid 9alpha-monooxygenase subunit A: kshA (KTR9_0819), KTR9_4196; 3-ketosteroid 9alpha-monooxygenase subunit B: kshB (KTR9_3740), KTR9_5394.
  3-Hydroxy-9,10-secoandrosta-1,3,5(10)-triene-9,17-dione <=> 3,4-Dihydroxy-9,10-secoandrosta-1,3,5(10)-triene-9,17-dione. 3-Hydroxy-9,10-secoandrosta-1,3,5(10)-triene-9,17-dione + Reduced FMN + Oxygen <=> 3,4-Dihydroxy-9,10-secoandrosta-1,3,5(10)-triene-9,17-dione + FMN + H2O (R09819, EC 1.14.14.12). Catalysed by 3-hydroxy-9,10-secoandrosta-1,3,5(10)-triene-9,17-dione monooxygenase: hsaA (KTR9_0820).
